Pathway: Fatty acid metabolism - Mycolicibacterium fallax
KEGG pathway mfx01212
Organism: Mycolicibacterium fallax (Prokaryotes > Bacteria > Actinomycetota > Mycolicibacterium)
Genes are placed on KEGG's reference pathway by orthology. The organism may not use every step.
Class: Pathway map

[Fatty acid biosynthesis, elongation (module M00083, complete in this genome)]
1. Acetyl-[acyl-carrier protein] + Malonyl-[acyl-carrier protein] => Acetoacetyl-[acp]. Acetyl-[acyl-carrier protein] + Malonyl-[acyl-carrier protein] <=> Acetoacetyl-[acp] + CO2 + Acyl-carrier protein (R04355, EC 2.3.1.-). Catalysed by fatty acid synthase, bacteria type: MFAL_01750.
2. Acetoacetyl-[acp] => (3R)-3-Hydroxybutanoyl-[acyl-carrier protein]. (3R)-3-Hydroxybutanoyl-[acyl-carrier protein] + NADP+ <=> Acetoacetyl-[acp] + NADPH + H+ (R04533, EC 1.1.1.100, 2.3.1.-). Catalysed by 3-oxoacyl-[acyl-carrier protein] reductase: MFAL_24540, fabG4 (MFAL_24560), fabG_4 (MFAL_26500), MFAL_34940; fatty acid synthase, bacteria type: MFAL_01750.
3. (3R)-3-Hydroxybutanoyl-[acyl-carrier protein] => But-2-enoyl-[acyl-carrier protein]. (3R)-3-Hydroxybutanoyl-[acyl-carrier protein] <=> But-2-enoyl-[acyl-carrier protein] + H2O (R04428, EC 2.3.1.-). Catalysed by fatty acid synthase, bacteria type: MFAL_01750.
4. But-2-enoyl-[acyl-carrier protein] => Butyryl-[acp]. Butyryl-[acp] + NAD+ <=> But-2-enoyl-[acyl-carrier protein] + NADH + H+ (R04429, EC 2.3.1.-). Catalysed by fatty acid synthase, bacteria type: MFAL_01750.
5. Butyryl-[acp] + Malonyl-[acyl-carrier protein] => 3-Oxohexanoyl-[acp]. Butyryl-[acp] + Malonyl-[acyl-carrier protein] <=> 3-Oxohexanoyl-[acp] + CO2 + Acyl-carrier protein (R04952, EC 2.3.1.-). Catalysed by fatty acid synthase, bacteria type: MFAL_01750.
6. 3-Oxohexanoyl-[acp] => (3R)-3-Hydroxyhexanoyl-[acyl-carrier protein]. (3R)-3-Hydroxyhexanoyl-[acyl-carrier protein] + NADP+ <=> 3-Oxohexanoyl-[acp] + NADPH + H+ (R04953, EC 1.1.1.100, 2.3.1.-). Catalysed by 3-oxoacyl-[acyl-carrier protein] reductase: MFAL_24540, fabG4, fabG_4, MFAL_34940; fatty acid synthase, bacteria type: MFAL_01750.
7. (3R)-3-Hydroxyhexanoyl-[acyl-carrier protein] => trans-Hex-2-enoyl-[acp]. (3R)-3-Hydroxyhexanoyl-[acyl-carrier protein] <=> trans-Hex-2-enoyl-[acp] + H2O (R04954, EC 2.3.1.-). Catalysed by fatty acid synthase, bacteria type: MFAL_01750.
8. trans-Hex-2-enoyl-[acp] => Hexanoyl-[acp]. Hexanoyl-[acp] + NAD+ <=> trans-Hex-2-enoyl-[acp] + NADH + H+ (R04955, EC 2.3.1.-). Catalysed by fatty acid synthase, bacteria type: MFAL_01750.
9. Hexanoyl-[acp] + Malonyl-[acyl-carrier protein] => 3-Oxooctanoyl-[acp]. Hexanoyl-[acp] + Malonyl-[acyl-carrier protein] <=> 3-Oxooctanoyl-[acp] + CO2 + Acyl-carrier protein (R04957, EC 2.3.1.-). Catalysed by fatty acid synthase, bacteria type: MFAL_01750.
10. 3-Oxooctanoyl-[acp] => (3R)-3-Hydroxyoctanoyl-[acyl-carrier protein]. (3R)-3-Hydroxyoctanoyl-[acyl-carrier protein] + NADP+ <=> 3-Oxooctanoyl-[acp] + NADPH + H+ (R04536, EC 1.1.1.100, 2.3.1.-). Catalysed by 3-oxoacyl-[acyl-carrier protein] reductase: MFAL_24540, fabG4, fabG_4, MFAL_34940; fatty acid synthase, bacteria type: MFAL_01750.
11. (3R)-3-Hydroxyoctanoyl-[acyl-carrier protein] => trans-Oct-2-enoyl-[acp]. (3R)-3-Hydroxyoctanoyl-[acyl-carrier protein] <=> trans-Oct-2-enoyl-[acp] + H2O (R04537, EC 2.3.1.-). Catalysed by fatty acid synthase, bacteria type: MFAL_01750.
12. trans-Oct-2-enoyl-[acp] => Octanoyl-[acp]. Octanoyl-[acp] + NAD+ <=> trans-Oct-2-enoyl-[acp] + NADH + H+ (R04958, EC 2.3.1.-). Catalysed by fatty acid synthase, bacteria type: MFAL_01750.
13. Octanoyl-[acp] + Malonyl-[acyl-carrier protein] => 3-Oxodecanoyl-[acp]. Octanoyl-[acp] + Malonyl-[acyl-carrier protein] <=> 3-Oxodecanoyl-[acp] + CO2 + Acyl-carrier protein (R04960, EC 2.3.1.-). Catalysed by fatty acid synthase, bacteria type: MFAL_01750.
14. 3-Oxodecanoyl-[acp] => (3R)-3-Hydroxydecanoyl-[acyl-carrier protein]. (3R)-3-Hydroxydecanoyl-[acyl-carrier protein] + NADP+ <=> 3-Oxodecanoyl-[acp] + NADPH (R04534, EC 1.1.1.100, 2.3.1.-). Catalysed by 3-oxoacyl-[acyl-carrier protein] reductase: MFAL_24540, fabG4, fabG_4, MFAL_34940; fatty acid synthase, bacteria type: MFAL_01750.
15. (3R)-3-Hydroxydecanoyl-[acyl-carrier protein] => trans-Dec-2-enoyl-[acp]. (3R)-3-Hydroxydecanoyl-[acyl-carrier protein] <=> trans-Dec-2-enoyl-[acp] + H2O (R04535, EC 2.3.1.-). Catalysed by fatty acid synthase, bacteria type: MFAL_01750.
16. trans-Dec-2-enoyl-[acp] => Decanoyl-[acp]. Decanoyl-[acp] + NAD+ <=> trans-Dec-2-enoyl-[acp] + NADH + H+ (R04961, EC 2.3.1.-). Catalysed by fatty acid synthase, bacteria type: MFAL_01750.
17. Decanoyl-[acp] + Malonyl-[acyl-carrier protein] => 3-Oxododecanoyl-[acp]. Decanoyl-[acp] + Malonyl-[acyl-carrier protein] <=> 3-Oxododecanoyl-[acp] + CO2 + Acyl-carrier protein (R04963, EC 2.3.1.-). Catalysed by fatty acid synthase, bacteria type: MFAL_01750.
18. 3-Oxododecanoyl-[acp] => (3R)-3-Hydroxydodecanoyl-[acyl-carrier protein]. (3R)-3-Hydroxydodecanoyl-[acyl-carrier protein] + NADP+ <=> 3-Oxododecanoyl-[acp] + NADPH + H+ (R04964, EC 1.1.1.100, 2.3.1.-). Catalysed by 3-oxoacyl-[acyl-carrier protein] reductase: MFAL_24540, fabG4, fabG_4, MFAL_34940; fatty acid synthase, bacteria type: MFAL_01750.
19. (3R)-3-Hydroxydodecanoyl-[acyl-carrier protein] => trans-Dodec-2-enoyl-[acp]. (3R)-3-Hydroxydodecanoyl-[acyl-carrier protein] <=> trans-Dodec-2-enoyl-[acp] + H2O (R04965, EC 2.3.1.-). Catalysed by fatty acid synthase, bacteria type: MFAL_01750.
20. trans-Dodec-2-enoyl-[acp] => Dodecanoyl-[acyl-carrier protein]. Dodecanoyl-[acyl-carrier protein] + NAD+ <=> trans-Dodec-2-enoyl-[acp] + NADH + H+ (R04724, EC 2.3.1.-). Catalysed by fatty acid synthase, bacteria type: MFAL_01750.
21. Dodecanoyl-[acyl-carrier protein] + Malonyl-[acyl-carrier protein] => 3-Oxotetradecanoyl-[acp]. Dodecanoyl-[acyl-carrier protein] + Malonyl-[acyl-carrier protein] <=> 3-Oxotetradecanoyl-[acp] + CO2 + Acyl-carrier protein (R04726, EC 2.3.1.-). Catalysed by fatty acid synthase, bacteria type: MFAL_01750.
22. 3-Oxotetradecanoyl-[acp] => (3R)-3-Hydroxytetradecanoyl-[acyl-carrier protein]. (3R)-3-Hydroxytetradecanoyl-[acyl-carrier protein] + NADP+ <=> 3-Oxotetradecanoyl-[acp] + NADPH + H+ (R04566, EC 1.1.1.100, 2.3.1.-). Catalysed by 3-oxoacyl-[acyl-carrier protein] reductase: MFAL_24540, fabG4, fabG_4, MFAL_34940; fatty acid synthase, bacteria type: MFAL_01750.
23. (3R)-3-Hydroxytetradecanoyl-[acyl-carrier protein] => trans-Tetradec-2-enoyl-[acp]. (3R)-3-Hydroxytetradecanoyl-[acyl-carrier protein] <=> trans-Tetradec-2-enoyl-[acp] + H2O (R04568, EC 2.3.1.-). Catalysed by fatty acid synthase, bacteria type: MFAL_01750.
24. trans-Tetradec-2-enoyl-[acp] => Tetradecanoyl-[acp]. Tetradecanoyl-[acp] + NAD+ <=> trans-Tetradec-2-enoyl-[acp] + NADH + H+ (R04966, EC 2.3.1.-). Catalysed by fatty acid synthase, bacteria type: MFAL_01750.
25. Tetradecanoyl-[acp] + Malonyl-[acyl-carrier protein] => 3-Oxohexadecanoyl-[acp]. Tetradecanoyl-[acp] + Malonyl-[acyl-carrier protein] <=> 3-Oxohexadecanoyl-[acp] + CO2 + Acyl-carrier protein (R04968, EC 2.3.1.-). Catalysed by fatty acid synthase, bacteria type: MFAL_01750.
26. 3-Oxohexadecanoyl-[acp] => (3R)-3-Hydroxypalmitoyl-[acyl-carrier protein]. (3R)-3-Hydroxypalmitoyl-[acyl-carrier protein] + NADP+ <=> 3-Oxohexadecanoyl-[acp] + NADPH + H+ (R04543, EC 1.1.1.100, 2.3.1.-). Catalysed by 3-oxoacyl-[acyl-carrier protein] reductase: MFAL_24540, fabG4, fabG_4, MFAL_34940; fatty acid synthase, bacteria type: MFAL_01750.
27. (3R)-3-Hydroxypalmitoyl-[acyl-carrier protein] => trans-Hexadec-2-enoyl-[acp]. (3R)-3-Hydroxypalmitoyl-[acyl-carrier protein] <=> trans-Hexadec-2-enoyl-[acp] + H2O (R04544, EC 2.3.1.-). Catalysed by fatty acid synthase, bacteria type: MFAL_01750.
28. trans-Hexadec-2-enoyl-[acp] => Hexadecanoyl-[acp]. Hexadecanoyl-[acp] + NAD+ <=> trans-Hexadec-2-enoyl-[acp] + NADH + H+ (R04969, EC 2.3.1.-). Catalysed by fatty acid synthase, bacteria type: MFAL_01750.

[beta-Oxidation (module M00087, complete in this genome)]
1. Palmitoyl-CoA => trans-Hexadec-2-enoyl-CoA. Palmitoyl-CoA + FAD <=> trans-Hexadec-2-enoyl-CoA + FADH2 (R01279, EC 1.3.3.6, 1.3.8.7, 1.3.8.8). Catalysed by acyl-CoA oxidase: MFAL_14220; acyl-CoA dehydrogenase: MFAL_00850, MFAL_00880, MFAL_01560, acd (MFAL_13000), MFAL_13990, MFAL_16910, MFAL_25460, MFAL_30420, fadE13 (MFAL_36710); long-chain-acyl-CoA dehydrogenase: fadE20 (MFAL_04470).
2. trans-Hexadec-2-enoyl-CoA <=> (S)-3-Hydroxyhexadecanoyl-CoA. (S)-3-Hydroxyhexadecanoyl-CoA <=> trans-Hexadec-2-enoyl-CoA + H2O (R04738, EC 4.2.1.17). Catalysed by enoyl-CoA hydratase: MFAL_06460, MFAL_15480, echA17 (MFAL_15970), MFAL_37560; 3-hydroxyacyl-CoA dehydrogenase / enoyl-CoA hydratase / 3-hydroxybutyryl-CoA epimerase: MFAL_35840.
3. (S)-3-Hydroxyhexadecanoyl-CoA <=> 3-Oxopalmitoyl-CoA. (S)-3-Hydroxyhexadecanoyl-CoA + NAD+ <=> 3-Oxopalmitoyl-CoA + NADH + H+ (R04737, EC 1.1.1.35). Catalysed by 3-hydroxyacyl-CoA dehydrogenase / enoyl-CoA hydratase / 3-hydroxybutyryl-CoA epimerase: MFAL_35840.
4. 3-Oxopalmitoyl-CoA <=> Tetradecanoyl-CoA + Acetyl-CoA. Tetradecanoyl-CoA + Acetyl-CoA <=> CoA + 3-Oxopalmitoyl-CoA (R03991, EC 2.3.1.16). Catalysed by acetyl-CoA acyltransferase: MFAL_00870, MFAL_26620, fadA6 (MFAL_32850), MFAL_32990.
5. Tetradecanoyl-CoA => trans-Tetradec-2-enoyl-CoA. Tetradecanoyl-CoA + FAD <=> trans-Tetradec-2-enoyl-CoA + FADH2 (R03990, EC 1.3.3.6, 1.3.8.7, 1.3.8.8). Catalysed by acyl-CoA oxidase: MFAL_14220; acyl-CoA dehydrogenase: MFAL_00850, MFAL_00880, MFAL_01560, acd, MFAL_13990, MFAL_16910, MFAL_25460, MFAL_30420, fadE13; long-chain-acyl-CoA dehydrogenase: fadE20.
6. trans-Tetradec-2-enoyl-CoA <=> (S)-3-Hydroxytetradecanoyl-CoA. (S)-3-Hydroxytetradecanoyl-CoA <=> trans-Tetradec-2-enoyl-CoA + H2O (R04740, EC 4.2.1.17). Catalysed by enoyl-CoA hydratase: MFAL_06460, MFAL_15480, echA17, MFAL_37560; 3-hydroxyacyl-CoA dehydrogenase / enoyl-CoA hydratase / 3-hydroxybutyryl-CoA epimerase: MFAL_35840.
7. (S)-3-Hydroxytetradecanoyl-CoA <=> 3-Oxotetradecanoyl-CoA. (S)-3-Hydroxytetradecanoyl-CoA + NAD+ <=> 3-Oxotetradecanoyl-CoA + NADH (R04739, EC 1.1.1.35). Catalysed by 3-hydroxyacyl-CoA dehydrogenase / enoyl-CoA hydratase / 3-hydroxybutyryl-CoA epimerase: MFAL_35840.
8. 3-Oxotetradecanoyl-CoA <=> Lauroyl-CoA + Acetyl-CoA. Lauroyl-CoA + Acetyl-CoA <=> CoA + 3-Oxotetradecanoyl-CoA (R03858, EC 2.3.1.16). Catalysed by acetyl-CoA acyltransferase: MFAL_00870, MFAL_26620, fadA6, MFAL_32990.
9. Lauroyl-CoA => 2-trans-Dodecenoyl-CoA. Lauroyl-CoA + FAD <=> 2-trans-Dodecenoyl-CoA + FADH2 (R03857, EC 1.3.3.6, 1.3.8.7, 1.3.8.8). Catalysed by acyl-CoA oxidase: MFAL_14220; acyl-CoA dehydrogenase: MFAL_00850, MFAL_00880, MFAL_01560, acd, MFAL_13990, MFAL_16910, MFAL_25460, MFAL_30420, fadE13; long-chain-acyl-CoA dehydrogenase: fadE20.
10. 2-trans-Dodecenoyl-CoA <=> (S)-3-Hydroxydodecanoyl-CoA. (S)-3-Hydroxydodecanoyl-CoA <=> 2-trans-Dodecenoyl-CoA + H2O (R04170, EC 4.2.1.17). Catalysed by enoyl-CoA hydratase: MFAL_06460, MFAL_15480, echA17, MFAL_37560; 3-hydroxyacyl-CoA dehydrogenase / enoyl-CoA hydratase / 3-hydroxybutyryl-CoA epimerase: MFAL_35840.
11. (S)-3-Hydroxydodecanoyl-CoA <=> 3-Oxododecanoyl-CoA. (S)-3-Hydroxydodecanoyl-CoA + NAD+ <=> 3-Oxododecanoyl-CoA + NADH + H+ (R04741, EC 1.1.1.35). Catalysed by 3-hydroxyacyl-CoA dehydrogenase / enoyl-CoA hydratase / 3-hydroxybutyryl-CoA epimerase: MFAL_35840.
12. 3-Oxododecanoyl-CoA <=> Decanoyl-CoA + Acetyl-CoA. Decanoyl-CoA + Acetyl-CoA <=> CoA + 3-Oxododecanoyl-CoA (R04742, EC 2.3.1.16). Catalysed by acetyl-CoA acyltransferase: MFAL_00870, MFAL_26620, fadA6, MFAL_32990.
13. Decanoyl-CoA => trans-Dec-2-enoyl-CoA. Decanoyl-CoA + FAD <=> trans-Dec-2-enoyl-CoA + FADH2 (R04754, EC 1.3.3.6, 1.3.8.7, 1.3.8.8). Catalysed by acyl-CoA oxidase: MFAL_14220; acyl-CoA dehydrogenase: MFAL_00850, MFAL_00880, MFAL_01560, acd, MFAL_13990, MFAL_16910, MFAL_25460, MFAL_30420, fadE13; long-chain-acyl-CoA dehydrogenase: fadE20.
14. trans-Dec-2-enoyl-CoA <=> (S)-Hydroxydecanoyl-CoA. (S)-Hydroxydecanoyl-CoA <=> trans-Dec-2-enoyl-CoA + H2O (R04744, EC 4.2.1.17). Catalysed by enoyl-CoA hydratase: MFAL_06460, MFAL_15480, echA17, MFAL_37560; 3-hydroxyacyl-CoA dehydrogenase / enoyl-CoA hydratase / 3-hydroxybutyryl-CoA epimerase: MFAL_35840.
15. (S)-Hydroxydecanoyl-CoA <=> 3-Oxodecanoyl-CoA. Reaction R04743. No gene is listed for this step.
16. 3-Oxodecanoyl-CoA <=> Octanoyl-CoA + Acetyl-CoA. Octanoyl-CoA + Acetyl-CoA <=> CoA + 3-Oxodecanoyl-CoA (R03778, EC 2.3.1.16). Catalysed by acetyl-CoA acyltransferase: MFAL_00870, MFAL_26620, fadA6, MFAL_32990.
17. Octanoyl-CoA => trans-Oct-2-enoyl-CoA. Octanoyl-CoA + FAD <=> trans-Oct-2-enoyl-CoA + FADH2 (R03777, EC 1.3.3.6, 1.3.8.7, 1.3.8.8). Catalysed by acyl-CoA oxidase: MFAL_14220; acyl-CoA dehydrogenase: MFAL_00850, MFAL_00880, MFAL_01560, acd, MFAL_13990, MFAL_16910, MFAL_25460, MFAL_30420, fadE13; long-chain-acyl-CoA dehydrogenase: fadE20.
18. trans-Oct-2-enoyl-CoA <=> (S)-3-Hydroxyoctanoyl-CoA. (S)-3-Hydroxyoctanoyl-CoA <=> trans-Oct-2-enoyl-CoA + H2O (R04746, EC 4.2.1.17). Catalysed by enoyl-CoA hydratase: MFAL_06460, MFAL_15480, echA17, MFAL_37560; 3-hydroxyacyl-CoA dehydrogenase / enoyl-CoA hydratase / 3-hydroxybutyryl-CoA epimerase: MFAL_35840.
19. (S)-3-Hydroxyoctanoyl-CoA <=> 3-Oxooctanoyl-CoA. (S)-3-Hydroxyoctanoyl-CoA + NAD+ <=> 3-Oxooctanoyl-CoA + NADH + H+ (R04745, EC 1.1.1.35). Catalysed by 3-hydroxyacyl-CoA dehydrogenase / enoyl-CoA hydratase / 3-hydroxybutyryl-CoA epimerase: MFAL_35840.
20. 3-Oxooctanoyl-CoA <=> Hexanoyl-CoA + Acetyl-CoA. Hexanoyl-CoA + Acetyl-CoA <=> CoA + 3-Oxooctanoyl-CoA (R04747, EC 2.3.1.16). Catalysed by acetyl-CoA acyltransferase: MFAL_00870, MFAL_26620, fadA6, MFAL_32990.
21. Hexanoyl-CoA => trans-Hex-2-enoyl-CoA. Hexanoyl-CoA + FAD <=> trans-Hex-2-enoyl-CoA + FADH2 (R04751, EC 1.3.3.6, 1.3.8.7, 1.3.8.8). Catalysed by acyl-CoA oxidase: MFAL_14220; acyl-CoA dehydrogenase: MFAL_00850, MFAL_00880, MFAL_01560, acd, MFAL_13990, MFAL_16910, MFAL_25460, MFAL_30420, fadE13; long-chain-acyl-CoA dehydrogenase: fadE20.
22. trans-Hex-2-enoyl-CoA <=> (S)-Hydroxyhexanoyl-CoA. (S)-Hydroxyhexanoyl-CoA <=> trans-Hex-2-enoyl-CoA + H2O (R04749, EC 4.2.1.17). Catalysed by enoyl-CoA hydratase: MFAL_06460, MFAL_15480, echA17, MFAL_37560; 3-hydroxyacyl-CoA dehydrogenase / enoyl-CoA hydratase / 3-hydroxybutyryl-CoA epimerase: MFAL_35840.
23. (S)-Hydroxyhexanoyl-CoA <=> 3-Oxohexanoyl-CoA. (S)-Hydroxyhexanoyl-CoA + NAD+ <=> 3-Oxohexanoyl-CoA + NADH + H+ (R04748, EC 1.1.1.35). Catalysed by 3-hydroxyacyl-CoA dehydrogenase / enoyl-CoA hydratase / 3-hydroxybutyryl-CoA epimerase: MFAL_35840.
24. 3-Oxohexanoyl-CoA <=> Butanoyl-CoA + Acetyl-CoA. Acetyl-CoA + Butanoyl-CoA <=> CoA + 3-Oxohexanoyl-CoA (R01177, EC 2.3.1.16, 2.3.1.9). Catalysed by acetyl-CoA C-acetyltransferase: MFAL_00430, MFAL_08480, fadA2 (MFAL_24550), MFAL_24710, MFAL_30300, MFAL_33710, MFAL_34580, MFAL_35830, MFAL_36520, MFAL_37590; acetyl-CoA acyltransferase: MFAL_00870, MFAL_26620, fadA6, MFAL_32990.
25. Butanoyl-CoA <=> Crotonoyl-CoA. Butanoyl-CoA + FAD <=> FADH2 + Crotonoyl-CoA (R01175, EC 1.3.3.6, 1.3.8.7). Catalysed by acyl-CoA oxidase: MFAL_14220; acyl-CoA dehydrogenase: MFAL_00850, MFAL_00880, MFAL_01560, acd, MFAL_13990, MFAL_16910, MFAL_25460, MFAL_30420, fadE13.
26. Crotonoyl-CoA <=> (S)-3-Hydroxybutanoyl-CoA. (S)-3-Hydroxybutanoyl-CoA <=> Crotonoyl-CoA + H2O (R03026, EC 4.2.1.17). Catalysed by enoyl-CoA hydratase: MFAL_06460, MFAL_15480, echA17, MFAL_37560; 3-hydroxyacyl-CoA dehydrogenase / enoyl-CoA hydratase / 3-hydroxybutyryl-CoA epimerase: MFAL_35840.
27. (S)-3-Hydroxybutanoyl-CoA <=> Acetoacetyl-CoA. (S)-3-Hydroxybutanoyl-CoA + NAD+ <=> Acetoacetyl-CoA + NADH + H+ (R01975, EC 1.1.1.35). Catalysed by 3-hydroxyacyl-CoA dehydrogenase / enoyl-CoA hydratase / 3-hydroxybutyryl-CoA epimerase: MFAL_35840.
28. Acetoacetyl-CoA <=> Acetyl-CoA. 2 Acetyl-CoA <=> CoA + Acetoacetyl-CoA (R00238, EC 2.3.1.16, 2.3.1.9). Catalysed by acetyl-CoA C-acetyltransferase: MFAL_00430, MFAL_08480, fadA2, MFAL_24710, MFAL_30300, MFAL_33710, MFAL_34580, MFAL_35830, MFAL_36520, MFAL_37590; acetyl-CoA acyltransferase: MFAL_00870, MFAL_26620, fadA6, MFAL_32990.

[Fatty acid biosynthesis, initiation (module M00082, complete in this genome)]
1. Acetyl-CoA => Malonyl-CoA. ATP + Acetyl-CoA + HCO3- <=> ADP + Orthophosphate + Malonyl-CoA (R00742, EC 6.4.1.2). Catalysed by acetyl-CoA carboxylase biotin carboxyl carrier protein: MFAL_18800; acetyl-CoA/propionyl-CoA/long-chain acyl-CoA carboxylase, biotin carboxylase, biotin carboxyl carrier protein: MFAL_19360; acetyl-CoA/propionyl-CoA carboxylase carboxyl transferase subunit: accD6 (MFAL_13650).
2. Malonyl-CoA => Malonyl-[acyl-carrier protein]. Malonyl-CoA + Acyl-carrier protein <=> CoA + Malonyl-[acyl-carrier protein] (R01626, EC 2.3.1.39, 2.3.1.-). Catalysed by [acyl-carrier-protein] S-malonyltransferase: fabD (MFAL_13610); fatty acid synthase, bacteria type: MFAL_01750.
3. From the substrate of step 1: Acetyl-CoA => Acetyl-[acyl-carrier protein]. Acetyl-CoA + Acyl-carrier protein <=> CoA + Acetyl-[acyl-carrier protein] (R01624, EC 2.3.1.-). Catalysed by fatty acid synthase, bacteria type: MFAL_01750.
4. Acetyl-[acyl-carrier protein] + Malonyl-[acyl-carrier protein] => Acetoacetyl-[acp]. Reaction R04355 (MFAL_01750), as in step 1 of module M00083.

[Further reactions]
  (6Z,9Z,12Z,15Z,18Z,21Z)-Tetracosahexaenoyl-CoA => (2E,6Z,9Z,12Z,15Z,18Z,21Z)-Tetracosaheptaenoyl-CoA. (6Z,9Z,12Z,15Z,18Z,21Z)-Tetracosahexaenoyl-CoA + Oxygen <=> (2E,6Z,9Z,12Z,15Z,18Z,21Z)-Tetracosaheptaenoyl-CoA + Hydrogen peroxide (R07934, EC 1.3.3.6). Catalysed by acyl-CoA oxidase: MFAL_14220.
  (6Z,9Z,12Z,15Z,18Z)-Tetracosapentaenoyl-CoA => (2E,6Z,9Z,12Z,15Z,18Z)-Tetracosahexaenoyl-CoA. (6Z,9Z,12Z,15Z,18Z)-Tetracosapentaenoyl-CoA + Oxygen <=> (2E,6Z,9Z,12Z,15Z,18Z)-Tetracosahexaenoyl-CoA + Hydrogen peroxide (R07950, EC 1.3.3.6). Catalysed by acyl-CoA oxidase: MFAL_14220.
  Hexadecanoic acid => Palmitoyl-CoA. ATP + Hexadecanoic acid + CoA <=> AMP + Palmitoyl-CoA + Diphosphate (R01280, EC 6.2.1.3). Catalysed by long-chain-fatty-acid---CoA ligase: MFAL_00700, fadD15 (MFAL_12610), MFAL_24760, MFAL_34550.
  Hexadecanoyl-[acp] => 3-Oxostearoyl-[acp]. Hexadecanoyl-[acp] + Malonyl-[acyl-carrier protein] <=> 3-Oxostearoyl-[acp] + Acyl-carrier protein + CO2 (R07762, EC 2.3.1.-). Catalysed by fatty acid synthase, bacteria type: MFAL_01750.
  3-Oxostearoyl-[acp] => (3R)-3-Hydroxyoctadecanoyl-[acyl-carrier protein]. 3-Oxostearoyl-[acp] + NADPH + H+ <=> (3R)-3-Hydroxyoctadecanoyl-[acyl-carrier protein] + NADP+ (R07763, EC 1.1.1.100, 2.3.1.-). Catalysed by 3-oxoacyl-[acyl-carrier protein] reductase: MFAL_24540, fabG4, fabG_4, MFAL_34940; fatty acid synthase, bacteria type: MFAL_01750.
  (3R)-3-Hydroxyoctadecanoyl-[acyl-carrier protein] => (2E)-Octadecenoyl-[acp]. (3R)-3-Hydroxyoctadecanoyl-[acyl-carrier protein] <=> (2E)-Octadecenoyl-[acp] + H2O (R07764, EC 2.3.1.-). Catalysed by fatty acid synthase, bacteria type: MFAL_01750.
  (2E)-Octadecenoyl-[acp] => Octadecanoyl-[acyl-carrier protein]. (2E)-Octadecenoyl-[acp] + NADH + H+ <=> Octadecanoyl-[acyl-carrier protein] + NAD+ (R07765, EC 2.3.1.-). Catalysed by fatty acid synthase, bacteria type: MFAL_01750.
  Links Octadecanoyl-[acyl-carrier protein] and Oleoyl-[acyl-carrier protein]. Octadecanoyl-[acyl-carrier protein] + 2 Reduced ferredoxin + Oxygen + 2 H+ <=> Oleoyl-[acyl-carrier protein] + 2 Oxidized ferredoxin + 2 H2O (R03370, EC 1.14.19.2). Catalysed by acyl-[acyl-carrier protein] desaturase: MFAL_15610, MFAL_35420; acyl-[acyl-carrier protein] desaturase: desA2 (MFAL_37820).
  Hexadecanoyl-[acp] => Palmitoyl-CoA. Hexadecanoyl-[acp] + CoA <=> Palmitoyl-CoA + Acyl-carrier protein (R10700, EC 2.3.1.-). Catalysed by fatty acid synthase, bacteria type: MFAL_01750.
  Links Stearoyl-CoA and Oleoyl-CoA. Stearoyl-CoA + NADPH + H+ + Oxygen <=> Oleoyl-CoA + NADP+ + 2 H2O (R12048, EC 1.14.19.-). Catalysed by NADPH-dependent stearoyl-CoA 9-desaturase: MFAL_18920, MFAL_19500; stearoyl-CoA 9-desaturase NADPH oxidoreductase: MFAL_18930, MFAL_19510.

[Modules complete in this genome]
  beta-Oxidation, acyl-CoA synthesis (M00086)
  Fatty acid biosynthesis, initiation (M00082)
  Fatty acid biosynthesis, elongation (M00083)
  beta-Oxidation (M00087)
